One subsystem of 38347.3 (emmamglass/PATHGENN), a genome-scale metabolic model of Leptospira interrogans serovar Hardjo-prajitno: 15 reactions and 17 genes.
The model file names no subsystems; reactions are grouped by the subsystem or pathway that their identifiers have in BiGG, VMH, KEGG or MetaCyc, so a group may be only a fragment of its pathway.
Gene identifiers with a prefix, such as lil:LA_0833, appear to be sequence matches in KEGG and can belong to other species.

1. ATP:pantothenate 4'-phosphotransferase, EC 2.7.1.33, 2.7.1.34
   Pantetheine + ATP <-> Phosphopantetheine + ADP + H+  (cytosol)
   Genes: lil:LA_0833

2. Pantetheine-Phosphate Adenylyltransferase, EC 2.7.7.3
   ATP + Phosphopantetheine -> PPi + Dephospho-CoA  (cytosol)
   Genes: lil:LA_4167

3. Dephospho-Coa Kinase, EC 2.7.1.24
   Dephospho-CoA + ATP -> ADP + CoA + H+  (cytosol)
   Genes: lil:LA_3863

4. Dephospho-CoA nucleotidohydrolase, EC 3.6.1.9
   H2O + Dephospho-CoA <-> AMP + 2 H+ + Phosphopantetheine  (cytosol)
   Genes: pdag:4362423_01603

5. ATP:pantothenate 4'-phosphotransferase, EC 2.7.1.33
   N-Pantothenoylcysteine + ATP <-> (R)-4'-Phosphopantothenoyl-L-cysteine + ADP + H+  (cytosol)
   Genes: lil:LA_0833

6. N-[(R)-4'-Phosphopantothenoyl]-L-cysteine carboxy-lyase, EC 4.1.1.36
   (R)-4'-Phosphopantothenoyl-L-cysteine + H+ -> CO2 + Phosphopantetheine  (cytosol)
   Genes: lil:LA_3936

7. (R)-Pantoate:NADP+ 2-oxidoreductase, EC 1.1.1.169
   Pantoate + NADP <-> 2-Dehydropantoate + NADPH + H+  (cytosol)
   Genes: sdz:Asd1617_00381 or lil:LA_2190 or lil:LA_3613

8. 3-CH3-2-OXOBUTANOATE-OH-CH3-XFER-RXN, EC 2.1.2.11
   H2O + 3-Methyl-2-oxobutanoate + 5-10-Methylenetetrahydrofolate <-> Tetrahydrofolate + 2-Dehydropantoate  (cytosol)
   Genes: lil:LA_3958

9. CoA:apo-[acyl-carrier-protein] pantetheinephosphotransferase, EC 2.7.8.-, 2.7.8.7
   apo-ACP + CoA <-> Adenosine 3-5-bisphosphate + ACP  (cytosol)
   Genes: lil:LA_3302

10. Acetolactate Synthase, EC 2.2.1.6
   2 Pyruvate + H+ -> ALCTT + CO2  (cytosol)
   Genes: lil:LA_2570 or lic:LIC_12764 or lil:LA_2569 or rub:GBA63_11955

11. 2,3-Dihydroxy-3-Methylbutanoate:Nadp+ Oxidoreductase (Isomerizing), EC 1.1.1.86
   NADPH + H+ + ALCTT <-> NADP + 2,3-Dihydroxy-isovalerate  (cytosol)
   Genes: lil:LA_4242

12. 2,3-Dihydroxy-3-methylbutanoate hydro-lyase, EC 4.2.1.9
   2,3-Dihydroxy-isovalerate -> H2O + 3-Methyl-2-oxobutanoate  (cytosol)
   Genes: lic:LIC_11101

13. ATP:pantothenate 4-phosphotransferase
   H2O [cytosol] + ATP [cytosol] + PAN [extracellular] -> ADP [cytosol] + Phosphate [cytosol] + H+ [cytosol] + PAN [cytosol]

14. ATP:pantothenate 4'-phosphotransferase, EC 2.7.1.33
   PAN + ATP <-> 4-phosphopantothenate + ADP + H+  (cytosol)
   Genes: lil:LA_0833

15. (R)-4'-Phosphopantothenate:L-Cysteine Ligase, EC 6.3.2.5
   4-phosphopantothenate + CTP + L-Cysteine -> PPi + CMP + 2 H+ + (R)-4'-Phosphopantothenoyl-L-cysteine  (cytosol)
   Genes: lis:LIL_13241

Subsystem: Pantothenate and CoA biosynthesis